De Novo Triacylglycerol Biosynthesis TG(18:2(9Z,12Z)/14:1(9Z)/18:3(9Z,12Z,15Z)) (SMP0024208, PW025083)

Organism: Homo sapiens
Category: Metabolite Pathway / Metabolic

Summary:
A triglyceride (TG, triacylglycerol, TAG, or triacylglyceride) is an ester derived from glycerol and three fatty acids. Triglycerides are the main constituents of body fat in humans and other animals, as well as vegetable fat. They are also present in the blood to enable the bidirectional transference of adipose fat and blood glucose from the liver, and are a major component of human skin oils. (Wikipedia) De novo biosynthesis of triglycerides is also known as the phosphatidic acid pathway, and it is mainly associated with the liver and adipose tissue. All membrane-localized enzymes are coloured dark green in the image. First, dihydroxyacetone phosphate (or glycerone phosphate) from glycolysis is used by the cytosolic enzyme glycerol-3-phosphate dehydrogenase [NAD(+)] to synthesize sn-glycerol 3-phosphate. Second, the mitochondrial outer membrane enzyme glycerol-3-phosphate acyltransferase esterifies an acyl-group to the sn-1 position of sn-glycerol 3-phosphate to form 1-acyl-sn-glycerol 3-phosphate (lysophosphatidic acid or LPA). The next three steps are localized to the endoplasmic reticulum membrane. The enzyme 1-acyl-sn-glycerol-3-phosphate acyltransferase converts LPA into phosphatidic acid (1,2-diacyl-sn-glycerol 3-phosphate) by esterifying an acyl-group to the sn-2 position of the glycerol backbone. Next, magnesium-dependent phosphatidate phosphatase catalyzes the conversion of phosphatidic acid into diacylglycerol. Last, the enzyme diacylglycerol O-acyltransferase synthesizes triacylglycerol from diacylglycerol and a fatty acyl-CoA.

Proteins:
Glycerol-3-phosphate acyltransferase 1, mitochondrial (GPAM, Q9HCL2); Glycerol-3-phosphate dehydrogenase [NAD(+)], cytoplasmic (GPD1, P21695); 1-acyl-sn-glycerol-3-phosphate acyltransferase alpha (AGPAT1, Q99943); Diacylglycerol O-acyltransferase 1 (DGAT1, O75907); Phosphatidate phosphatase LPIN1 (LPIN1, Q14693)

Metabolites:
Coenzyme A; DG(18:2(9Z,12Z)/14:1(9Z)/0:0); Dihydroxyacetone phosphate; Glycerol 3-phosphate; Hydrogen Ion; LPA(18:2(9Z,12Z)/0:0); Linoleoyl-CoA; Myristoleoyl-CoA; NAD; NADH; PA(18:2(9Z,12Z)/14:1(9Z)); Phosphate; TG(18:2(9Z,12Z)/14:1(9Z)/18:3(9Z,12Z,15Z)); Water; alpha-Linolenoyl-CoA

Reactions:
1. NADH + Dihydroxyacetone phosphate + Hydrogen Ion => NAD + Glycerol 3-phosphate; catalyst: Glycerol-3-phosphate dehydrogenase [NAD(+)], cytoplasmic (GPD1)
2. Linoleoyl-CoA + Glycerol 3-phosphate => Coenzyme A + LPA(18:2(9Z,12Z)/0:0); catalyst: Glycerol-3-phosphate acyltransferase 1, mitochondrial (GPAM)
3. LPA(18:2(9Z,12Z)/0:0) + Myristoleoyl-CoA => Coenzyme A + PA(18:2(9Z,12Z)/14:1(9Z)); catalyst: 1-acyl-sn-glycerol-3-phosphate acyltransferase alpha (AGPAT1)
4. PA(18:2(9Z,12Z)/14:1(9Z)) + Water => DG(18:2(9Z,12Z)/14:1(9Z)/0:0) + Phosphate; catalyst: Phosphatidate phosphatase LPIN1 (LPIN1)
5. alpha-Linolenoyl-CoA + DG(18:2(9Z,12Z)/14:1(9Z)/0:0) => Coenzyme A + TG(18:2(9Z,12Z)/14:1(9Z)/18:3(9Z,12Z,15Z)); catalyst: Diacylglycerol O-acyltransferase 1 (DGAT1)

Linked pathways:
Glycolysis via Dihydroxyacetone phosphate

References:
PMID 18238778, PMID 21873652, PMID 16214399, PMID 8944226, PMID 24549054, PMID 7772607, PMID 14702039, PMID 17974005